Biotin metabolism in Prochlorococcus marinus (strain AS9601)
Subsystem of Path2Models BMID000000140632, a genome-scale metabolic model of Prochlorococcus marinus (strain AS9601). It holds 16 reactions and 11 genes.
The model assigns no subsystems; reactions are grouped by the KEGG pathway of their KEGG reaction, so a group may be only a fragment of its pathway. Arrows are two-way because the pipeline did not curate directions.

- H(+) + AMP + Holo-[carboxylase] <=> biotinyl-5'-AMP + Apo-[carboxylase] in the intracellular. Biotinyl-5'-AMP:apo-[carboxylase] ligase (AMP-forming) (EC 6.3.4.10, 6.3.4.11, 6.3.4.15, 6.3.4.9), encoded by A9601_04881.
- H(+) + ATP + biotin <=> diphosphate(3-) + biotinyl-5'-AMP in the intracellular. biotin:CoA ligase (AMP-forming) (EC 6.2.1.11, 6.3.4.10, 6.3.4.11, 6.3.4.15, 6.3.4.9), encoded by A9601_04881.
- 3 H(+) + dethiobiotin(1-) + ADP + phosphate <=> 7,8-diaminononanoate cation + CO(2) + ATP in the intracellular. 7,8-Diaminononanoate:carbon-dioxide cyclo-ligase (EC 6.3.3.3), encoded by A9601_16731.
- H(+) + L-alanine zwitterion + pimeloyl-CoA(5-) <=> 8-amino-7-oxononanoic acid zwitterion + CoA + CO(2) in the intracellular. 6-Carboxyhexanoyl-CoA:L-alanine C-carboxyhexanoyltransferase (decarboxylating) (EC 2.3.1.47), encoded by A9601_16701.
- 8-amino-7-oxononanoic acid zwitterion + S-adenosyl-L-methionine <=> 7,8-diaminononanoate cation + S-adenosyl-4-methylthio-2-oxobutanoate in the intracellular. S-Adenosyl-L-methionine:8-amino-7-oxononanoate aminotransferase (EC 2.6.1.62), encoded by A9601_16741.
- 8-amino-7-oxononanoic acid zwitterion + CO(2) + holo-[acyl-carrier protein] <=> Pimelyl-[acyl-carrier protein] + L-alanine zwitterion in the intracellular. RXN-11484.c (EC 2.3.1.47), encoded by A9601_16701.
- CO(2) + holo-[acyl-carrier protein] + 3-Ketopimeloyl-[acp] methyl ester <=> carboxyacetyl-[acyl-carrier protein] + Glutaryl-[acp] methyl ester in the intracellular. glutaryl-[acp]-methyl-ester:malonyl-[acyl-carrier protein] C-acyltransferase (decarboxylating) (EC 2.3.1.179, 2.3.1.41), encoded by A9601_18191.
- H(+) + NADPH + Enoylglutaryl-[acp] methyl ester <=> NADP(+) + Glutaryl-[acp] methyl ester in the intracellular. glutaryl-[acp]-methyl-ester:NADP+ oxidoreductase (EC 1.3.1.10), encoded by A9601_03051.
- H(+) + NADPH + 3-Ketoglutaryl-[acp] methyl ester <=> NADP(+) + 3-Hydroxyglutaryl-[acp] methyl ester in the intracellular. 3-hydroxyglutaryl-[acp]-methyl-ester:NADP+ oxidoreductase (EC 1.1.1.100), encoded by A9601_04161 or A9601_05091.
- H2O + Enoylglutaryl-[acp] methyl ester <=> 3-Hydroxyglutaryl-[acp] methyl ester in the intracellular. 3-hydroxyglutaryl-[acp]-methyl-ester hydro-lyase (EC 4.2.1.59), encoded by A9601_15361.
- H(+) + NADPH + 3-Ketopimeloyl-[acp] methyl ester <=> NADP(+) + 3-Hydroxypimeloyl-[acp] methyl ester in the intracellular. 3-hydroxypimeloyl-[acp]-methyl-ester:NADP+ oxidoreductase (EC 1.1.1.100), encoded by A9601_04161 or A9601_05091.
- H2O + Enoylpimeloyl-[acp] methyl ester <=> 3-Hydroxypimeloyl-[acp] methyl ester in the intracellular. 3-hydroxypimeloyl-[acp]-methyl-ester hydro-lyase (EC 4.2.1.59), encoded by A9601_15361.
- H(+) + NADPH + Enoylpimeloyl-[acp] methyl ester <=> Pimelyl-[acyl-carrier protein] methyl ester + NADP(+) in the intracellular. pimelyl-[acyl-carrier protein]-methyl-ester:NADP+ oxidoreductase (EC 1.3.1.10), encoded by A9601_03051.
- H(+) + S-adenosyl-L-homocysteine + Malonyl-[acp] methyl ester <=> S-adenosyl-L-methionine + carboxyacetyl-[acyl-carrier protein] in the intracellular. S-adenosyl-L-methionine:malonyl-CoA O-methyltransferase (EC 2.1.1.197), encoded by A9601_16721.
- 2 H(+) + dethiobiotin(1-) + 2 S-adenosyl-L-methionine + 2 e(-) + a sulfur acceptor <=> biotin + 2 5'-deoxyadenosine + 2 L-methionine zwitterion in the intracellular. dethiobiotin:sulfur sulfurtransferase (EC 2.8.1.6), encoded by A9601_11991.
- CO(2) + holo-[acyl-carrier protein] + 3-Ketoglutaryl-[acp] methyl ester <=> carboxyacetyl-[acyl-carrier protein] + Malonyl-[acp] methyl ester in the intracellular. malonyl-[acyl-carrier protein]-methyl-ester:malonyl-[acyl-carrier protein] C-acyltransferase (EC 2.3.1.179, 2.3.1.41), encoded by A9601_18191.